One subsystem of output_orthofinder_from_HS (PaulineGHG/aucomana), a genome-scale metabolic model of an organism or community that the file does not name: 4 reactions and 3 genes.

- H+ + 2'-deoxycytidine + H2O => 2'-deoxyuridine + ammonium in the cytosol. cytidine deaminase, encoded by ECIAI1_2220.
- 2'-deoxyuridine + ATP => H+ + dUMP + ADP in the cytosol. thymidine kinase, encoded by ECIAI1_1258.
- a 5,10-methylenetetrahydrofolate + dUMP => dTMP + a 7,8-dihydrofolate in the cytosol. thymidylate synthase, encoded by ECIAI1_2935.
- thymidine + ATP => H+ + dTMP + ADP in the cytosol. thymidine kinase, encoded by ECIAI1_1258.

Genes: ECIAI1_2220, ECIAI1_1258, ECIAI1_2935

Subsystem: pyrimidine deoxyribonucleosides salvage